Folate biosynthesis in Helicobacter pylori oki673
Subsystem of Helicobacter_pylori_oki673_SEED_model (emmamglass/reconstructor), a genome-scale metabolic model of Helicobacter pylori oki673. It holds 14 reactions and 11 genes.
The model file names no subsystems; reactions are grouped by the subsystem or pathway that their identifiers have in BiGG, VMH, KEGG or MetaCyc, so a group may be only a fragment of its pathway.

1. 2 amino 4 hydroxy 6 D erythro 1 2 3 trihydroxypropyl 7 8 dihydropteridine glycolaldehyde lyase, EC 4.1.2.25
   Dihydroneopterin <=> Glycolaldehyde + 6-hydroxymethyl dihydropterin  (cytosol_0)
   Genes: fig|1382925.3.peg.846 or fig|1382925.3.peg.1532

2. ATP 2 amino 4 hydroxy 6 hydroxymethyl 7 8 dihydropteridine 6 pyrophosphotransferase, EC 2.7.6.3
   ATP + 6-hydroxymethyl dihydropterin <=> AMP + H+ + 2-Amino-4-hydroxy-6-hydroxymethyl-7-8-dihydropteridinediphosphate  (cytosol_0)
   Genes: fig|1382925.3.peg.434

3. 2 amino 4 hydroxy 6 hydroxymethyl 7 8 dihydropteridine diphosphate 4 aminobenzoate 2 amino 4 hydroxydihydropteridine 6 methenyltransferase, EC 2.5.1.15
   ABEE + 2-Amino-4-hydroxy-6-hydroxymethyl-7-8-dihydropteridinediphosphate => PPi + H+ + Dihydropteroate  (cytosol_0)
   Genes: fig|1382925.3.peg.1249 or fig|1382925.3.peg.1067

4. 2 amino 4 hydroxy 6 hydroxymethyl 7 8 dihydropteridine 4 aminobenzoate 2 amino 4 hydroxydihydropteridine 6 methenyltransferase, EC 2.5.1.15
   ABEE + 6-hydroxymethyl dihydropterin <=> H2O + Dihydropteroate  (cytosol_0)
   Genes: fig|1382925.3.peg.1249 or fig|1382925.3.peg.1067

5. 7,8-dihydropteroate:L-glutamate ligase (ADP-forming), EC 6.3.2.12, 6.3.2.17
   ATP + L-Glutamate + Dihydropteroate => ADP + Phosphate + H+ + Dihydrofolate  (cytosol_0)
   Genes: fig|1382925.3.peg.45 and fig|1382925.3.peg.45

6. 5 6 7 8 tetrahydrobiopterin NAD plus oxidoreductase, EC 1.5.1.34, 1.6.99.7
   NADH + H+ + Dihydrobiopterin <=> NAD + Tetrahydrobiopterin  (cytosol_0)
   Genes: fig|1382925.3.peg.988 or fig|1382925.3.peg.667

7. 5 6 7 8 tetrahydrobiopterin NADP plus oxidoreductase, EC 1.5.1.34
   NADPH + H+ + Dihydrobiopterin <=> NADP + Tetrahydrobiopterin  (cytosol_0)
   Genes: fig|1382925.3.peg.667 or fig|1382925.3.peg.988

8. chorismate:L-glutamine aminotransferase, EC 2.6.1.85
   L-Glutamine + Chorismate <=> L-Glutamate + ADC  (cytosol_0)
   Genes: fig|1382925.3.peg.1304 or fig|1382925.3.peg.1304 or fig|1382925.3.peg.322

9. Tetrahydrofolate:L-glutamate gamma-ligase (ADP-forming), EC 6.3.2.17
   ATP + L-Glutamate + Tetrahydrofolate => ADP + Phosphate + H+ + THF-L-glutamate  (cytosol_0)
   Genes: fig|1382925.3.peg.45 and fig|1382925.3.peg.45

10. 4-amino-4-deoxychorismate pyruvate-lyase, EC 4.1.3.38
   ADC => Pyruvate + H+ + ABEE  (cytosol_0)
   Genes: fig|1382925.3.peg.322

11. GTP 8 9 hydrolase, EC 3.5.4.16
   H2O + GTP => Formamidopyrimidine nucleoside triphosphate  (cytosol_0)
   Genes: fig|1382925.3.peg.961

12. formamidopyrimidine nucleoside triphosphate amidohydrolase, EC 3.5.4.16
   H2O + Formamidopyrimidine nucleoside triphosphate <=> Formate + H+ + 2,5-Diaminopyrimidine nucleoside triphosphate  (cytosol_0)
   Genes: fig|1382925.3.peg.961

13. 2 5 Diaminopyrimidine nucleoside triphosphate mutase, EC 3.5.4.16
   2,5-Diaminopyrimidine nucleoside triphosphate <=> 2,5-Diamino-6-(5'-triphosphoryl-3',4'-trihydroxy-2'-oxopentyl)- amino-4-oxopyrimidine  (cytosol_0)
   Genes: fig|1382925.3.peg.961

14. 2 Amino 4 hydroxy 6 erythro 1 2 3 trihydroxypropyl dihydropteridine triphosphate hydrolase, EC 3.5.4.16
   2,5-Diamino-6-(5'-triphosphoryl-3',4'-trihydroxy-2'-oxopentyl)- amino-4-oxopyrimidine => H2O + 7,8-Dihydroneopterin 3'-triphosphate  (cytosol_0)
   Genes: fig|1382925.3.peg.961

Genes: fig|1382925.3.peg.1249, fig|1382925.3.peg.1067, fig|1382925.3.peg.846, fig|1382925.3.peg.1532, fig|1382925.3.peg.961, fig|1382925.3.peg.434, fig|1382925.3.peg.988, fig|1382925.3.peg.667, fig|1382925.3.peg.322, fig|1382925.3.peg.1304, fig|1382925.3.peg.45